Reactions with no subsystem in Escherichia coli KTE127
Subsystem of AGORA2 Escherichia coli KTE127, a genome-scale metabolic model of Escherichia coli KTE127, version 2.01. It holds 41 reactions and 20 genes.

1. ATP synthase (four protons for one ATP), periplasmatic (ATPS4pp)
   ADP [cytosol] + 4 H+ [periplasm] + phosphate [cytosol] → ATP [cytosol] + H2O [cytosol] + 3 H+ [cytosol]

2. cytochrome oxidase bd (ubiquinol-8: 2 protons), periplasmatic (CYTBDpp)
   2 H+ [cytosol] + 0.5 O2 [cytosol] + Ubiquinol-8 [cytosol] → H2O [cytosol] + 2 H+ [periplasm] + Ubiquinone-8 [cytosol]

3. formate dehydrogenase (quinone-8: 2 protons), periplasmatic (FDH2pp)
   Formate [cytosol] + 3 H+ [cytosol] + Ubiquinone-8 [cytosol] → CO2 [cytosol] + 2 H+ [periplasm] + Ubiquinol-8 [cytosol]

4. FMNH2-dependent monooxygenase (FDMO), EC 1.14.14.5
   Reduced FMN + Isethionic acid + O2 → FMN + glycolaldehyde + H2O + H+ + Sulfite  (cytosol)
   Genes: A1YE_RS15540 or WP_000055959.1

5. FMNH2-dependent monooxygenase (methanesulfonate) (FDMO2), EC 1.14.14.34, 1.14.14.5, 1.14.14.
   Reduced FMN + methanesulfonate + O2 → formaldehyde + FMN + H2O + H+ + Sulfite  (cytosol)
   Genes: WP_000055959.1 or A1YE_RS15540

6. FMNH2-dependent monooxygenase (ethanesulfonate) (FDMO3)
   ethanesulfonate + Reduced FMN + O2 → Acetaldehyde + FMN + H2O + H+ + Sulfite  (cytosol)
   Genes: WP_000055959.1 or A1YE_RS15540

7. FMNH2-dependent monooxygenase (butanesulfonate) (FDMO4), EC 1.14.14.5
   butanesulfonate + Reduced FMN + O2 → Butanal + FMN + H2O + H+ + Sulfite  (cytosol)
   Genes: A1YE_RS15540 or WP_000055959.1

8. FMN-dependent monooxygenase (hexanesulfonate) (FDMO5)
   Reduced FMN + hexanesulfonate + O2 → FMN + H2O + H+ + hexanal + Sulfite  (cytosol)
   Genes: WP_000055959.1 or A1YE_RS15540

9. FMNH2-dependent monooxygenase (sulfoacetate) (FDMO6)
   Reduced FMN + O2 + sulfoacetate → FMN + glyoxylate + H2O + H+ + Sulfite  (cytosol)
   Genes: WP_000055959.1 or A1YE_RS15540

10. Fe2 NAD oxidoreductase (FE2DH)
   2 Fe2+ + H+ + NAD+ ⇌ 2 Fe3+ + NADH  (cytosol)
   Genes: A1YE_RS16200

11. bio1
   0.0030965 10-Formyltetrahydrofolate + 0.0030965 2-Demethylmenaquinone 8 + 0.0030965 5-Methyltetrahydrofolate + 0.0030965 acyl carrier protein + 0.025011 Peptidoglycan polymer (n subunits) + 0.0030965 Adenosylcobalamin + 0.42793 L-alanine + 0.0030965 S-Adenosyl-L-methionine + 0.2467 L-arginine + 0.20083 L-asparagine + 0.20083 L-aspartate + 40.1102 ATP + 0.0030965 calcium(2+) + 0.0030965 Chloride + 0.010648 cardiolipin (tetraoctadecanoyl, n-C18:0) + 0.010648 cardiolipin (14-methyl-hexadecanoyl, anteiso-C17) + 0.010648 cardiolipin (15-methyl-hexadecanoyl, iso-C17) + 0.0030965 CoA + 0.0030965 Co2+ + 0.025011 core oligosaccharide lipid A + 0.084104 CTP + 0.0030965 Cu2+ + 0.076147 L-cysteine + 0.015412 dATP + 0.016629 dCTP + 0.016629 dGTP + DNA replication + 0.02504 dTDP-L-rhamnose + 0.015412 dTTP + 0.0030965 FAD + 0.0030965 Fe2+ + 0.0030965 Fe3+ + 0.21909 L-glutamine + 0.21909 L-glutamate + 0.50987 Glycine + 0.0030965 Reduced glutathione + 0.13541 GTP + 35.5403 H2O + 0.079264 L-histidine + 0.2418 L-isoleucine + 0.0030965 potassium + 0.02504 KDO(2)-lipid IV(A) with laurate + 0.37539 L-leucine + 0.28544 L-lysine + 0.1278 L-methionine + 0.0030965 magnesium + 0.0030965 Mn2+ + 0.0030965 Menaquinone 8 + 0.0030965 NAD+ + 0.0030965 NADP+ + 0.010648 phosphatidylethanolamine (dioctadecanoyl, n-C18:0) + 0.010648 Phosphatidylethanolamine (14-methyl-hexadecanoyl, anteiso-C17) + 0.010648 Phosphatidylethanolamine (15-methyl-hexadecanoyl, iso-C17) + 0.010648 Phosphatidylglycerol (dioctadecanoyl, n-C18:0) + 0.010648 Phosphatidylglycerol (14-methyl-hexadecanoyl, anteiso-C17) + 0.010648 Phosphatidylglycerol (15-methyl-hexadecanoyl, iso-C17) + 0.15452 L-phenylalanine + 0.0030965 Protoheme + 0.18435 L-proline + Protein biosynthesis + 0.0030965 Putrescine + 0.0030965 Pyridoxal 5-phosphate + 0.0030965 Ubiquinone-8 + 0.0030965 Riboflavin + RNA transcription + 0.17946 L-serine + 0.0030965 Siroheme + 0.0030965 sulfate + 0.0030965 Spermidine + 0.0030965 5,6,7,8-Tetrahydrofolate + 0.0030965 Thiamine diphosphate + 0.21107 L-threonine + 0.047202 L-tryptophan + 0.12068 L-tyrosine + 0.025011 Undecaprenyl diphosphate + 0.090832 UTP + 0.35223 L-valine + 0.0030965 Zinc → 0.025011 Peptidoglycan polymer (n-1 subunits) + 40 ADP + 0.0030965 apoprotein + Produced biomass + 0.0030965 Cobinamide + 0.0030965 5,6-Dimethylbenzimidazole + 40 H+ + 39.9969 phosphate + 0.4846 Diphosphate  (cytosol)

12. flavin reductase (NAD) (FLVRx), EC 1.5.1.36, 1.5.1.41
   H+ + NADH + Riboflavin → NAD+ + Reduced riboflavin  (cytosol)
   Genes: A1YE_RS17765

13. frdo (FRDO), EC 1.18.1.2
   Reduced ferredoxin + NADP+ → Oxidized ferredoxin + H+ + NADPH  (cytosol)
   Genes: A1YE_RS23055 or WP_001287010.1 or WP_000796330.1

14. hydrogen:ferredoxin oxidoreductase (HYD4), EC 1.12.7.2
   Reduced ferredoxin → Oxidized ferredoxin + Hydrogen  (cytosol)

15. hydrogenase (ubiquinone-8: 2 protons), periplasmatic (HYD1pp)
   Hydrogen [cytosol] + 2 H+ [cytosol] + Ubiquinone-8 [cytosol] → 2 H+ [periplasm] + Ubiquinol-8 [cytosol]

16. Hydrogenase (menaquinone8: 2 protons), periplasmatic (HYD2pp)
   Hydrogen [cytosol] + 2 H+ [cytosol] + Menaquinone 8 [cytosol] → 2 H+ [periplasm] + Menaquinol 8 [cytosol]

17. Cytochrome oxidase, proton pump (Menaquinol), periplasmatic (CYOmqpp)
   4 H+ [cytosol] + Menaquinol 8 [cytosol] + 0.5 O2 [cytosol] → H2O [cytosol] + 4 H+ [periplasm] + Menaquinone 8 [cytosol]

18. NADH dehydrogenase (menaquinone-8 & 0 protons) (NADH10), EC 1.6.5.3
   H+ + Menaquinone 8 + NADH → Menaquinol 8 + NAD+  (cytosol)
   Genes: A1YE_RS14790 or WP_000211045.1

19. cytochrome oxidase bd (menaquinol-8: 2 protons), periplasmatic (CYTBD2pp)
   2 H+ [cytosol] + Menaquinol 8 [cytosol] + 0.5 O2 [cytosol] → H2O [cytosol] + 2 H+ [periplasm] + Menaquinone 8 [cytosol]

20. Dimethyl sulfoxide reductase (Menaquinol 8) (DMSOR1), EC 1.8.5.3
   Dimethyl sulfoxide + Menaquinol 8 → Dimethyl sulfide + H2O + Menaquinone 8  (cytosol)
   Genes: A1YE_RS15745 and A1YE_RS15740 and A1YE_RS15735

21. Dimethyl sulfoxide reductase (Menaquinol), periplasmatic (DMSORmqpp)
   Dimethyl sulfoxide [periplasm] + Menaquinol 8 [cytosol] → Dimethyl sulfide [periplasm] + H2O [periplasm] + Menaquinone 8 [cytosol]

22. Ammonia-forming cytochrome c nitrite reductase, periplasmic (Menaquinol), periplasmatic (NO2rPmqpp)
   2 H+ [periplasm] + 3 Menaquinol 8 [cytosol] + Nitrite [periplasm] → 2 H2O [periplasm] + 3 Menaquinone 8 [cytosol] + Ammonium [periplasm]

23. Nitrate reductase (Menaquinol-8), periplasmatic (NO3R2pp)
   2 H+ [cytosol] + Menaquinol 8 [cytosol] + Nitrate [cytosol] → H2O [cytosol] + 2 H+ [periplasm] + Menaquinone 8 [cytosol] + Nitrite [cytosol]

24. nitrite Reductase (NADH) (NTRIR2x), EC 1.7.1.15
   5 H+ + 3 NADH + Nitrite → 2 H2O + 3 NAD+ + Ammonium  (cytosol)
   Genes: 1182714.3.4626_50.peg

25. Nitrite reductase (NADP) (NTRIR2y), EC 1.7.1.4
   5 H+ + 3 NADPH + Nitrite → 2 H2O + 3 NADP+ + Ammonium  (cytosol)
   Genes: 1182714.3.4626_50.peg

26. Cytochrome c nitrite reductase (NTRIR5), EC 1.7.2.2
   6 Ferricytochrome c + 2 H2O + Ammonium ⇌ 6 Ferrocytochrome C + 8 H+ + Nitrite  (cytosol)
   Genes: A1YE_RS26370 or A1YE_RS22305

27. Respiratory nitrate reductase, periplasmic (Menaquinol), periplasmatic (NO3rPmqpp)
   Menaquinol 8 [cytosol] + Nitrate [periplasm] → H2O [periplasm] + Menaquinone 8 [cytosol] + Nitrite [periplasm]

28. Ammonia-forming cytochrome c nitrite reductase, periplasmic (Ubiquinol), periplasmatic (NO2rPuqpp)
   2 H+ [periplasm] + Nitrite [periplasm] + 3 Ubiquinol-8 [cytosol] → 2 H2O [periplasm] + Ammonium [periplasm] + 3 Ubiquinone-8 [cytosol]

29. Trimethylamine N-oxide reductase (menaquinol 8) (TMAOR1), EC 1.6.6.9
   H+ + Menaquinol 8 + Trimethylamine N-oxide → H2O + Menaquinone 8 + trimethylamine  (cytosol)
   Genes: A1YE_RS15745 and A1YE_RS15735 and A1YE_RS15740

30. Trimethylamine N-oxide reductase menaquinol 8 (extracellular) irreversible, periplasmatic (TMAOR1epp)
   H+ [periplasm] + Menaquinol 8 [cytosol] + Trimethylamine N-oxide [periplasm] → H2O [periplasm] + Menaquinone 8 [cytosol] + trimethylamine [periplasm]

31. Trimethylamine N-oxide reductase demethylmenaquinol 8 (extracellular), periplasmatic (TMAOR2epp)
   2-Demethylmenaquinol 8 [cytosol] + H+ [periplasm] + Trimethylamine N-oxide [periplasm] ⇌ 2-Demethylmenaquinone 8 [cytosol] + H2O [periplasm] + trimethylamine [periplasm]

32. Hydrogenase (Demethylmenaquinone-8: 2 protons) (HYD3), EC 1.12.99.6
   2-Demethylmenaquinone 8 + Hydrogen → 2-Demethylmenaquinol 8  (cytosol)
   Genes: (A1YE_RS03905 or A1YE_RS15390) and (A1YE_RS03920 or A1YE_RS15385)

33. Dimethyl sulfoxide reductase (Demethylmenaquinol 8) (DMSOR2), EC 1.8.5.3
   2-Demethylmenaquinol 8 + Dimethyl sulfoxide → 2-Demethylmenaquinone 8 + Dimethyl sulfide + H2O  (cytosol)
   Genes: A1YE_RS15740 and A1YE_RS15735 and A1YE_RS15745

34. NADH dehydrogenase (demethylmenaquinone-8 & 0 protons) (NADH9), EC 1.6.5.3
   2-Demethylmenaquinone 8 + H+ + NADH → 2-Demethylmenaquinol 8 + NAD+  (cytosol)
   Genes: A1YE_RS14790 or WP_000211045.1

35. Dimethyl sulfoxide reductase (2-demethylmenaquinone), periplasmatic (DMSORdmqpp)
   2-Demethylmenaquinol 8 [cytosol] + Dimethyl sulfoxide [periplasm] → 2-Demethylmenaquinone 8 [cytosol] + Dimethyl sulfide [periplasm] + H2O [periplasm]

36. Trimethylamine N-oxide reductase (demethylmenaquinol 8) (TMAOR2), EC 1.6.6.9
   2-Demethylmenaquinol 8 + H+ + Trimethylamine N-oxide → 2-Demethylmenaquinone 8 + H2O + trimethylamine  (cytosol)
   Genes: A1YE_RS15745 and A1YE_RS15735 and A1YE_RS15740

37. NADH dehydrogenase (ubiquinone-8 ) (NADH5), EC 1.6.5.3
   H+ + NADH + Ubiquinone-8 → NAD+ + Ubiquinol-8  (cytosol)
   Genes: WP_000211045.1 or A1YE_RS14790

38. NADH dehydrogenase (ubiquinone-8 & 3.5 protons), periplasmatic (NADH6pp)
   4.5 H+ [cytosol] + NADH [cytosol] + Ubiquinone-8 [cytosol] → 3.5 H+ [periplasm] + NAD+ [cytosol] + Ubiquinol-8 [cytosol]

39. Nitrate reductase (Ubiquinol-8), periplasmatic (NO3R1pp)
   2 H+ [cytosol] + Nitrate [cytosol] + Ubiquinol-8 [cytosol] → H2O [cytosol] + 2 H+ [periplasm] + Nitrite [cytosol] + Ubiquinone-8 [cytosol]

40. Respiratory nitrate reductase, periplasmic (Ubiquinol), periplasmatic (NO3rPuqpp)
   Nitrate [periplasm] + Ubiquinol-8 [cytosol] → H2O [periplasm] + Nitrite [periplasm] + Ubiquinone-8 [cytosol]

41. sn-glycerol 3-phosphate:quinone oxidoreductase (SNG3PQOR)
   Glycerol 3-phosphate + Chinone ⇌ Dihydroxyacetone phosphate + Hydroquinone  (cytosol)
   Genes: WP_000448129.1